One subsystem of KBase model GCF_000091465.1, a genome-scale metabolic model of Vibrio atlanticus: 59 reactions and 46 genes.
The model file names no subsystems; reactions are grouped by the subsystem or pathway that their identifiers have in BiGG, VMH, KEGG or MetaCyc, so a group may be only a fragment of its pathway.

reaction | equation | compartment | EC | gene rule | PMID
ATP:CMP phosphotransferase | ATP + CMP + H+ ⇌ ADP + CDP | cytosol | 2.7.4.14, 2.7.4.25 | VS_RS09650 | -
2'-Deoxycytidine diphosphate:oxidized-thioredoxin 2'-oxidoreductase | CDP + trdrd → H2O + dCDP + trdox | cytosol | 1.17.4.1 | VS_RS09090 or (VS_RS08885 and VS_RS08895 and VS_RS08890) or VS_RS09085 | -
ATP:dCDP phosphotransferase | ATP + dCDP ⇌ ADP + dCTP | cytosol | 2.7.4.6 | VS_RS02820 | -
dCTP:cytidine 5'-phosphotransferase | dCTP + Cytidine ⇌ CMP + H+ + dCDP | cytosol | 2.7.1.48 | VS_RS04700 | -
ATP:dCMP phosphotransferase | ATP + H+ + dCMP ⇌ ADP + dCDP | cytosol | 2.7.4.14, 2.7.4.25 | VS_RS09650 | -
dCTP:uridine 5'-phosphotransferase | Uridine + dCTP ⇌ H+ + UMP + dCDP | cytosol | 2.7.1.48 | VS_RS04700 | -
dATP:uridine 5'-phosphotransferase | dATP + Uridine ⇌ H+ + UMP + dADP | cytosol | 2.7.1.48 | VS_RS04700 | -
dTTP:uridine 5'-phosphotransferase | Uridine + TTP ⇌ H+ + UMP + dTDP | cytosol | 2.7.1.48 | VS_RS04700 | -
Uridine 5'-monophosphate phosphohydrolase | H2O + UMP → Phosphate + Uridine | cytosol | 3.1.3.5 | VS_RS03485 | -
UTP:uridine 5'-phosphotransferase | UTP + Uridine ⇌ UDP + H+ + UMP | cytosol | 2.7.1.48 | VS_RS04700 | -
dGTP:uridine 5'-phosphotransferase | dGTP + Uridine ⇌ H+ + UMP + dGDP | cytosol | 2.7.1.48 | VS_RS04700 | -
GTP:uridine 5'-phosphotransferase | GTP + Uridine ⇌ GDP + H+ + UMP | cytosol | 2.7.1.48 | VS_RS04700 | -
ATP:uridine 5'-phosphotransferase | ATP + Uridine ⇌ ADP + H+ + UMP | cytosol | 2.7.1.48 | VS_RS04700 | -
dUTP:uridine 5'-phosphotransferase | Uridine + dUTP ⇌ H+ + UMP + dUDP | cytosol | 2.7.1.48 | VS_RS04700 | -
ITP:uridine 5'-phosphotransferase | ITP + Uridine ⇌ H+ + IDP + UMP | cytosol | 2.7.1.48 | VS_RS04700 | -
ITP:cytidine 5'-phosphotransferase | ITP + Cytidine ⇌ CMP + H+ + IDP | cytosol | 2.7.1.48 | VS_RS09650 | -
dUTP:cytidine 5'-phosphotransferase | dUTP + Cytidine ⇌ CMP + H+ + dUDP | cytosol | 2.7.1.48 | VS_RS04700 | -
ATP:dUDP phosphotransferase | ATP + dUDP ⇌ ADP + dUTP | cytosol | 2.7.4.6 | VS_RS02820 | -
dGTP:cytidine 5'-phosphotransferase | dGTP + Cytidine ⇌ CMP + H+ + dGDP | cytosol | 2.7.1.48 | VS_RS04700 | -
Uridine:phosphate alpha-D-ribosyltransferase | Phosphate + Uridine ⇌ Uracil + Ribose 1-phosphate | cytosol | 2.4.2.2, 2.4.2.3 | VS_RS09765 | -
uracil hydro-lyase (adding D-ribose 5-phosphate;pseudouridine-5'-phosphate-forming) | Uracil + ribose-5-phosphate → H2O + Pseudouridine 5'-phosphate | cytosol | 3.2.-.-, 4.2.1.70 | (VS_RS11665 and VS_RS04190) or (VS_RS04990 and VS_RS17430 and VS_RS09190 and VS_RS02590 and VS_RS07470 and VS_RS20410 and VS_RS01615 and VS_RS04730 and VS_RS08675) | -
UMP:diphosphate phospho-alpha-D-ribosyltransferase | Uracil + PRPP → PPi + H+ + UMP | cytosol | 2.4.2.9 | VS_RS10875 | -
deoxyuridine:orthophosphate 2-deoxy-D-ribosyltransferase | Phosphate + Deoxyuridine ⇌ Uracil + deoxyribose-1-phosphate | cytosol | 2.4.2.1, 2.4.2.23, 2.4.2.3 | VS_RS15735 and VS_RS11570 | -
thymidine:phosphate deoxy-alpha-D-ribosyltransferase | Phosphate + Thymidine ⇌ Thymine + deoxyribose-1-phosphate | cytosol | 2.4.2.2, 2.4.2.4 | VS_RS11580 | -
Cytidine aminohydrolase | H2O + H+ + Cytidine ⇌ NH3 + Uridine | cytosol | 3.5.4.5 | VS_RS08020 | -
dTTP:cytidine 5'-phosphotransferase | TTP + Cytidine ⇌ CMP + H+ + dTDP | cytosol | 2.7.1.48 | VS_RS04700 | -
ATP:dTDP phosphotransferase | ATP + dTDP ⇌ ADP + TTP | cytosol | 2.7.4.6 | VS_RS02820 | -
ATP:dTMP phosphotransferase | ATP + H+ + dTMP ⇌ ADP + dTDP | cytosol | 2.7.4.12, 2.7.4.13, 2.7.4.9 | VS_RS04790 and VS_RS01385 | -
dATP:cytidine 5'-phosphotransferase | dATP + Cytidine ⇌ CMP + H+ + dADP | cytosol | 2.7.1.48 | VS_RS04700 | -
NADPH:oxidized-thioredoxin oxidoreductase | NADPH + H+ + trdox ⇌ NADP + trdrd | cytosol | 1.6.4.5, 1.8.1.9 | VS_RS05555 | -
2'-Deoxyuridine 5'-triphosphate:oxydized-thioredoxin 2'-oxidoreductase | CTP + trdrd → H2O + dCTP + trdox | cytosol | 1.17.4.2 | VS_RS18155 | -
2'-Deoxyuridine 5'-triphosphate:oxydized-thioredoxin 2'-oxidoreductase | UTP + trdrd → H2O + dUTP + trdox | cytosol | 1.17.4.2 | VS_RS18155 | -
2'-Deoxyuridine 5'-diphosphate:oxidized-thioredoxin 2'-oxidoreductase | UDP + trdrd → H2O + dUDP + trdox | cytosol | 1.17.4.1 | VS_RS09090 or (VS_RS08885 and VS_RS08895 and VS_RS08890) or VS_RS09085 | -
ATP:CDP phosphotransferase | ATP + CDP ⇌ ADP + CTP | cytosol | 2.7.4.6 | VS_RS02820 | -
UTP:ammonia ligase(ADP-forming) | ATP + NH3 + UTP ⇌ ADP + Phosphate + CTP + 2 H+ | cytosol | 6.3.4.2 | VS_RS12300 | -
2'-Deoxycytidine 5'-monophosphate phosphohydrolase | H2O + dCMP → Phosphate + Deoxycytidine | cytosol | 3.1.3.-, 3.1.3.5 | VS_RS03485 | -
Deoxycytidine aminohydrolase | H2O + H+ + Deoxycytidine → NH3 + Deoxyuridine | cytosol | 3.5.4.14, 3.5.4.5 | VS_RS08020 | -
ATP:deoxyuridine 5'-phosphotransferase | ATP + Deoxyuridine ⇌ ADP + H+ + dUMP | cytosol | 2.7.1.21 | VS_RS09435 | -
2'-Deoxyuridine 5'-monophosphate phosphohydrolase | H2O + dUMP → Phosphate + Deoxyuridine | cytosol | 3.1.3.5 | VS_RS03485 or VS_RS12270 | -
5,10-Methylenetetrahydrofolate:dUMP C-methyltransferase | 5-10-Methylenetetrahydrofolate + dUMP → dTMP + Dihydrofolate | cytosol | 2.1.1.45 | VS_RS02425 | -
Thymidylate 5'-phosphohydrolase | H2O + dTMP → Phosphate + Thymidine | cytosol | 3.1.3.35, 3.1.3.5 | VS_RS03485 | -
ATP:thymidine 5'-phosphotransferase | ATP + Thymidine ⇌ ADP + H+ + dTMP | cytosol | 2.7.1.21 | VS_RS09435 | -
Cytosine aminohydrolase | H2O + H+ + Cytosine → NH3 + Uracil | cytosol | 3.5.4.1 | VS_RS16360 | -
UDP-glucose glucophosphohydrolase | H2O + UDP-glucose → 2 H+ + Glucose-1-phosphate + UMP | cytosol | 3.6.1.45, 3.6.1.8, 3.6.1.9 | VS_RS03485 | -
dCMP aminohydrolase | H2O + H+ + dCMP → NH3 + dUMP | cytosol | 3.5.4.12 | VS_RS20180 | -
Orotidine-5'-phosphate:diphosphate phospho-alpha-D-ribosyl-transferase | PRPP + Orotate → PPi + H+ + Orotidylic acid | cytosol | 2.4.2.10 | VS_RS00810 | -
orotidine-5'-phosphate carboxy-lyase (UMP-forming) | H+ + Orotidylic acid → CO2 + UMP | cytosol | 4.1.1.23 | VS_RS09625 | -
(S)-Dihydroorotate amidohydrolase | H2O + S-Dihydroorotate ⇌ H+ + N-Carbamoyl-L-aspartate | cytosol | 3.5.2.3 | VS_RS16095 | -
2',3'-Cyclic CMP 3'-nucleotidohydrolase | H2O + 2',3'-Cyclic CMP → H+ + 3'-CMP | cytosol | 3.1.4.16 | VS_RS13105 | -
Cytidine-5'-monophosphate phosphohydrolase | H2O + CMP → Phosphate + Cytidine | cytosol | 3.1.3.5, 3.1.3.91 | VS_RS03485 | -
GTP:cytidine 5'-phosphotransferase | GTP + Cytidine ⇌ GDP + CMP + H+ | cytosol | 2.7.1.-, 2.7.1.48 | VS_RS04700 | -
ATP:cytidine 5'-phosphotransferase | ATP + Cytidine ⇌ ADP + CMP + H+ | cytosol | 2.7.1.-, 2.7.1.213, 2.7.1.48 | VS_RS04700 | -
UTP:cytidine 5'-phosphotransferase | UTP + Cytidine ⇌ UDP + CMP + H+ | cytosol | 2.7.1.48 | VS_RS04700 | -
2',3'-Cyclic UMP 3'-nucleotidohydrolase | H2O + 2',3'-Cyclic UMP → H+ + 3'-UMP | cytosol | 3.1.4.16 | VS_RS13105 | -
5-Methylcytosine aminohydrolase | H2O + H+ + 5-Methylcytosine → NH3 + Thymine | cytosol | 3.5.4.1 | VS_RS16360 | -
hydrogen-carbonate:L-glutamine amido-ligase (ADP-forming, carbamate-phosphorylating) | H2O + 2 ATP + L-Glutamine + H2CO3 → 2 ADP + Phosphate + L-Glutamate + 2 H+ + Carbamoylphosphate | cytosol | 6.3.5.5 | VS_RS02165 and VS_RS02160 | -
Carbamoyl-phosphate:L-aspartate carbamoyltransferase | L-Aspartate + Carbamoylphosphate → Phosphate + H+ + N-Carbamoyl-L-aspartate | cytosol | 2.1.3.2 | (VS_RS13770 and VS_RS12875) or (VS_RS12880 and VS_RS13775) | -
ATP:UDP phosphotransferase | ATP + UDP ⇌ ADP + UTP | cytosol | 2.7.4.6 | VS_RS02820 | -
UTP:L-glutamine amido-ligase (ADP-forming) | H2O + ATP + L-Glutamine + UTP → ADP + Phosphate + L-Glutamate + CTP + 2 H+ | cytosol | 6.3.4.2 | VS_RS12300 | -

Genes: VS_RS09650, VS_RS02820, VS_RS04700, VS_RS03485, VS_RS18155, VS_RS09625, VS_RS16360, VS_RS20180, VS_RS00810, VS_RS16095, VS_RS13105, VS_RS11580, VS_RS09435, VS_RS11665, VS_RS04190, VS_RS04990, VS_RS17430, VS_RS09190, VS_RS02590, VS_RS07470, VS_RS20410, VS_RS01615, VS_RS04730, VS_RS08675, VS_RS10875, VS_RS12300, VS_RS13770, VS_RS12875, VS_RS12880, VS_RS13775, VS_RS02165, VS_RS02160, VS_RS09765, VS_RS08020, VS_RS09090, VS_RS08885, VS_RS08895, VS_RS08890, VS_RS09085, VS_RS12270, VS_RS15735, VS_RS11570, VS_RS04790, VS_RS01385, VS_RS05555, VS_RS02425

Subsystem: Pyrimidine metabolism